SRR9275428.asm1 (Gibbons-Lab/2021_microbiome_course_data): Aromatic Compound degradation
Organism: an organism or community that the file does not name
4 reactions and 2 genes.
The model file names no subsystems; reactions are grouped by the subsystem or pathway that their identifiers have in BiGG, VMH, KEGG or MetaCyc, so a group may be only a fragment of its pathway.

reaction | equation | compartment | EC | gene rule | PMID
BZALDH: Benzyl alcohol dehydrogenase | Benzyl alcohol + NAD+ <=> Benzaldehyde + H+ + NADH | cytosol | 1.1.1.1, 1.1.1.21, 1.1.1.90 | k141_59_7 | -
HMPSCD: 2-[hydroxy(phenyl)methyl]-succinyl-CoA dehydrogenase | (Hydroxymethylphenyl)succinyl-CoA + NAD+ <=> H+ + NADH + O-Succinylbenzoyl-CoA | cytosol | - | k141_20_43 | -
BSCT: Benzoylsuccinyl-CoA thiolase | CoA + 4 H+ + O-Succinylbenzoyl-CoA <=> Benzoyl-CoA + Succinyl-CoA | cytosol | - | - | -
SUCBZT1: Succinyl:benzoate CoA transferase | Benzoate + 4 H+ + Succinyl-CoA <=> Benzoyl-CoA + Succinate | cytosol | - | - | -

Genes: k141_59_7, k141_20_43